Glyoxylate and dicarboxylate metabolism in Ligilactobacillus salivarius
Subsystem of Lactobacillus salivarius strain NCIMB8818 (Tjmoutinho/Lactobacillus), a genome-scale metabolic model of Ligilactobacillus salivarius. It holds 5 reactions and 5 genes.
The model file names no subsystems; reactions are grouped by the subsystem or pathway that their identifiers have in BiGG, VMH, KEGG or MetaCyc, so a group may be only a fragment of its pathway.

1. (R)-Glycerate:NAD+ oxidoreductase, EC 1.1.1.60
   NAD + Glycerate ⇌ NADH + H+ + Tartronate semialdehyde  (cytosol)
   Genes: 1624__SBML_DOT.SBML_DOT__peg_._19 or 1624__SBML_DOT.SBML_DOT__peg_._19

2. (R)-Glycerate:NADP+ oxidoreductase, EC 1.1.1.60
   NADP + Glycerate ⇌ NADPH + H+ + Tartronate semialdehyde  (cytosol)
   Genes: 1624__SBML_DOT.SBML_DOT__peg_._19 or 1624__SBML_DOT.SBML_DOT__peg_._19

3. glycine synthase, EC 1.4.4.2, 1.8.1.4, 2.1.2.10
   NAD + Glycine + Tetrahydrofolate ⇌ NADH + CO2 + NH3 + 5-10-Methylenetetrahydrofolate  (cytosol)
   Genes: 1624__SBML_DOT.SBML_DOT__peg_._1714

4. 2-Phosphoglycolate phosphohydrolase, EC 3.1.3.18
   H2O + 2-Phosphoglycolate → Phosphate + Glycolate  (cytosol)
   Genes: 1624__SBML_DOT.SBML_DOT__peg_._612

5. hydroxypyruvate carboxy-lyase (glycolaldehyde-forming), EC 4.1.1.40
   H+ + Hydroxypyruvate ⇌ CO2 + Glycolaldehyde  (cytosol)
   Genes: 1624__SBML_DOT.SBML_DOT__peg_._783 or 1624__SBML_DOT.SBML_DOT__peg_._784